Lactobacillus coleohominis 101-4-CHN (Tjmoutinho/Lactobacillus): Nicotinate and nicotinamide metabolism
Organism: Limosilactobacillus coleohominis
8 reactions and 8 genes.
The model file names no subsystems; reactions are grouped by the subsystem or pathway that their identifiers have in BiGG, VMH, KEGG or MetaCyc, so a group may be only a fragment of its pathway.

- H2O + Nicotinamide → NH3 + Niacin in the cytosol. Nicotinamide amidohydrolase (EC 3.5.1.19, 3.5.1.4), encoded by 575594_._3_._peg_._1286.
- PPi + Nicotinate ribonucleotide ⇌ PRPP + Niacin in the cytosol. Nicotinate D-ribonucleotide:diphosphate phosphoribosyltransferase (EC 2.4.2.11), encoded by 575594_._3_._peg_._1251 or 575594_._3_._peg_._1287.
- H+ + PRPP + Quinolinate → CO2 + PPi + Nicotinate ribonucleotide in the cytosol. Nicotinate-nucleotide:pyrophosphate phosphoribosyltransferase (carboxylating) (EC 2.4.2.19), encoded by 575594_._3_._peg_._864.
- ATP + Nicotinate ribonucleotide ⇌ PPi + Deamido-NAD in the cytosol. ATP:nicotinamide-nucleotide adenylyltransferase (EC 2.7.7.1, 2.7.7.18), encoded by 575594_._3_._peg_._565 or 575594_._3_._peg_._565.
- ATP + NH3 + Deamido-NAD → NAD + PPi + AMP + 2 H+ in the cytosol. deamido-NAD+:ammonia ligase (AMP-forming) (EC 6.3.1.5, 6.3.5.1), encoded by 575594_._3_._peg_._1250.
- ATP + N-Ribosylnicotinamide ⇌ ADP + H+ + Nicotinamide ribonucleotide in the cytosol. ATP:N-ribosylnicotinamide 5'-phosphotransferase (EC 2.7.1.22), encoded by 575594_._3_._peg_._99.
- ATP + Nicotinamide ribonucleotide ⇌ NAD + PPi in the cytosol. ATP:nicotinamide-nucleotide adenylyltransferase (EC 2.7.7.1, 2.7.7.18), encoded by 575594_._3_._peg_._565.
- ATP + NAD ⇌ NADP + ADP + H+ in the cytosol. ATP:NAD+ 2'-phosphotransferase (EC 2.7.1.23), encoded by 575594_._3_._peg_._5.